Folate metabolism in Salmonella enterica subsp enterica serovar Typhimurium str STm12
Subsystem of AGORA2 Salmonella enterica subsp enterica serovar Typhimurium str STm12, a genome-scale metabolic model of Salmonella enterica subsp enterica serovar Typhimurium str STm12, version 2.01. It holds 29 reactions and 31 genes.

1. 4-amino-4-deoxychorismate synthase, EC 2.6.1.85
   chorismate + L-glutamine → 4-amino-4-deoxychorismate + L-glutamate  (cytosol)
   Genes: 1218152.3.1871_22.peg or 1218152.3.3582_21.peg

2. 4-aminobenzoate synthase, EC 4.1.3.38
   4-amino-4-deoxychorismate → 4-Aminobenzoate + H+ + Pyruvate  (cytosol)
   Genes: 1218152.3.1169.peg

3. dihydropteroate synthase, EC 2.5.1.15
   2-Amino-4-hydroxy-6-hydroxymethyl-7,8-dihydropteridine + 4-Aminobenzoate → Dihydropteroate + H2O  (cytosol)
   Genes: (WP_000764711.1 or B580_RS34095) or WP_000445178.1

4. dihydrofolate synthase, EC 6.3.2.12
   ATP + Dihydropteroate + L-glutamate → ADP + 7,8-Dihydrofolate + H+ + phosphate  (cytosol)
   Genes: 1218152.3.2499_11_19.peg

5. dihydrofolate reductase, EC 1.5.1.3
   7,8-Dihydrofolate + NADP+ ⇌ Folate + NADPH  (cytosol)
   Genes: WP_000624379.1 or B580_RS41670

6. Dihydrofolate Reductase, EC 1.5.1.3
   7,8-Dihydrofolate + H+ + NADPH ⇌ NADP+ + 5,6,7,8-Tetrahydrofolate  (cytosol)
   Genes: 1218152.3.94_12.peg

7. 5-Formyltetrahydrofolate:L-glutamate N-formiminotransferase
   5-formyltetrahydrofolate(2-) + L-glutamate ⇌ H+ + N-Formyl-L-glutamate + 5,6,7,8-Tetrahydrofolate  (cytosol)
   Genes: WP_001285165.1 or B580_RS36360

8. TetrahydrofolateL-glutamate gamma-ligase (ADP-forming), EC 6.3.2.17
   ATP + L-glutamate + 5,6,7,8-Tetrahydrofolate → ADP + H+ + phosphate + Tetrahydrofolyl-[Glu](2)  (cytosol)
   Genes: 1218152.3.2499_11_19.peg

9. Glutamate formiminotransferase (EC 2.1.2.5) @ Glutamate formyltransferase
   5-Formiminotetrahydrofolate + L-glutamate ⇌ N-Formimidoyl-L-glutamate + H+ + 5,6,7,8-Tetrahydrofolate  (cytosol)
   Genes: B580_RS36360 or WP_001285165.1

10. Glycine Cleavage System, EC 2.1.2.10
   Glycine + NAD+ + 5,6,7,8-Tetrahydrofolate → CO2 + 5,10-Methylenetetrahydrofolate + NADH + Ammonium  (cytosol)
   Genes: WP_001266937.1 or WP_000972957.1 or (WP_001028593.1 or B580_RS42680)

11. methylenetetrahydrofolate reductase NADPH2, EC 1.5.1.20
   5-Methyltetrahydrofolate + NADP+ ⇌ 2 H+ + 5,10-Methylenetetrahydrofolate + NADPH  (cytosol)
   Genes: B580_RS47210 or WP_000007508.1

12. Methylenetetrahydrofolate Dehydrogenase (NADP), EC 1.5.1.5
   5,10-Methylenetetrahydrofolate + NADP+ ⇌ 5,10-Methenyltetrahydrofolate + NADPH  (cytosol)
   Genes: B580_RS33000 and B580_RS33000

13. aminomethyltransferase
   5-formyltetrahydrofolate(2-) + H+ ⇌ H2O + 5,10-Methenyltetrahydrofolate  (cytosol)
   Genes: B580_RS42680 or WP_001028593.1

14. Methenyltetrahydrofolate Cyclohydrolase, EC 3.5.4.9
   H2O + 5,10-Methenyltetrahydrofolate ⇌ 10-Formyltetrahydrofolate + H+  (cytosol)
   Genes: B580_RS33000 and B580_RS33000

15. Folylpolyglutamate Synthetase (10Fthf), EC 6.3.2.17
   10-Formyltetrahydrofolate + ATP + 4 L-glutamate → 10-formyltetrahydrofolate-[Glu](5) + ADP + 3 H2O + H+ + phosphate  (cytosol)
   Genes: B580_RS29390 and B580_RS29390

16. formyltetrahydrofolate deformylase, EC 3.5.1.10
   10-Formyltetrahydrofolate + H2O → Formate + H+ + 5,6,7,8-Tetrahydrofolate  (cytosol)
   Genes: B580_RS40010 or WP_001191156.1

17. rxn03005
   N2-Formyl-N1-(5-phospho-D-ribosyl)glycinamide + 2 H+ + 5,6,7,8-Tetrahydrofolate ⇌ N1-(5-Phospho-D-ribosyl)glycinamide + H2O + 5,10-Methenyltetrahydrofolate  (cytosol)
   Genes: WP_001028593.1 or B580_RS42680

18. dihydropteroate synthase, EC 2.5.1.15
   2-Amino-4-hydroxy-6-hydroxymethyl-7,8-dihydropteridine diphosphate + 4-Aminobenzoate → Dihydropteroate + Diphosphate  (cytosol)
   Genes: 1218152.3.3412.peg

19. alkaline phosphatase (Dihydroneopterin), EC 3.1.3.1
   7,8-dihydroneopterin 3-triphosphate(4-) + 3 H2O → Dihydroneopterin + 2 H+ + 3 phosphate  (cytosol)
   Genes: WP_000174970.1

20. dihydroneopterin aldolase, EC 4.1.2.25
   Dihydroneopterin → 2-Amino-4-hydroxy-6-hydroxymethyl-7,8-dihydropteridine + glycolaldehyde  (cytosol)
   Genes: 1218152.3.3320_7.peg

21. 2-amino-4-hydroxy-6-hydroxymethyldihydropteridine diphosphokinase, EC 2.7.6.3
   2-Amino-4-hydroxy-6-hydroxymethyl-7,8-dihydropteridine + ATP → 2-Amino-4-hydroxy-6-hydroxymethyl-7,8-dihydropteridine diphosphate + AMP + H+  (cytosol)
   Genes: 1218152.3.200.peg

22. Meso-diaminopimelate D-dehydrogenase, EC 1.4.1.16
   meso-2,6-Diaminoheptanedioate + H2O + NADP+ ⇌ H+ + L-2-Amino-6-oxopimelate + NADPH + Ammonium  (cytosol)
   Genes: 1218152.3.3105.peg

23. Dihydroneopterin triphosphate pyrophosphatase, EC 3.6.1.-
   7,8-dihydroneopterin 3-triphosphate(4-) + H2O → Dihydroneopterin monophosphate + H+ + Diphosphate  (cytosol)

24. Dihydroneopterin monophosphate dephosphorylase, EC 3.6.1.-
   Dihydroneopterin monophosphate + H2O → Dihydroneopterin + phosphate  (cytosol)

25. 5-Formethyltetrahydrofolate Cyclo-Ligase, EC 6.3.3.2
   5-formyltetrahydrofolate(2-) + ATP → ADP + 5,10-Methenyltetrahydrofolate + phosphate  (cytosol)
   Genes: (WP_001520956.1 or B580_RS35245) or WP_001263761.1

26. GTP 7, 8-8, 9-Dihydrolase, EC 3.5.4.16
   GTP + H2O → Formamidopyrimidine nucleoside triphosphate  (cytosol)
   Genes: B580_RS30930

27. Formamidopyrimidine Nucleoside Triphosphate 7, 8-8, 9-Dihydrolase, EC 3.5.4.16
   Formamidopyrimidine nucleoside triphosphate + H2O → 2,5-Diaminopyrimidine nucleoside triphosphate + Formate + H+  (cytosol)
   Genes: B580_RS30930

28. GTP 7, 8-8, 9-Dihydrolase, EC 3.5.4.16
   2,5-Diaminopyrimidine nucleoside triphosphate → 2,5-Diamino-6-(5-triphosphoryl-3,4-trihydroxy-2-oxopentyl)- amino-4-oxopyrimidine  (cytosol)
   Genes: B580_RS30930

29. 2-Amino-4-Hydroxy-6- (Erythro-1, 2, 3-Trihydroxypropyl) Dihydropteridine Triphosphate 7, 8-8, 9-Dihydrolase, EC 3.5.4.16
   7,8-dihydroneopterin 3-triphosphate(4-) + H2O → 2,5-Diamino-6-(5-triphosphoryl-3,4-trihydroxy-2-oxopentyl)- amino-4-oxopyrimidine  (cytosol)
   Genes: B580_RS30930